# Cardiolipin Biosynthesis CL(10:0/12:0/a-15:0/i-20:0) (SMP0176722, PW178414)

Organism: Homo sapiens
Category: Metabolic

## Reactions among these elements
1. Dihydroxyacetone phosphate + NADH => Glycerol 3-phosphate + NAD; enzyme: Glycerol-3-phosphate dehydrogenase [NAD(+)], cytoplasmic (GPD1)
2. Decanoyl-CoA + Glycerol 3-phosphate => Coenzyme A + LysoPA(10:0/0:0); enzyme: Glycerol-3-phosphate acyltransferase (GPAM), glycerol-3-phosphate acyltransferase
3. LysoPA(10:0/0:0) + Lauroyl-CoA => Coenzyme A + PA(10:0/12:0); enzyme: 1-Acyl-sn-glycerol-3-phosphate acyltransferase epsilon

## Proteins
Glycerol-3-phosphate dehydrogenase [NAD(+)], cytoplasmic (GPD1, P21695); 1-Acyl-sn-glycerol-3-phosphate acyltransferase epsilon (AGPAT5, Q9NUQ2); Phosphatidate cytidylyltransferase 2 (CDS2, O95674); CDP-diacylglycerol--glycerol-3-phosphate 3-phosphatidyltransferase, mitochondrial (PGS1, Q32NB8); Phosphatidylglycerophosphatase and protein-tyrosine phosphatase 1 (PTPMT1, Q8WUK0); Cardiolipin synthase (CRLS1, Q9UJA2); Glycerol-3-phosphate acyltransferase

## Genes in the diagram
GPAM

## Metabolites
CDP-DG(10:0/12:0); CDP-DG(a-15:0/i-20:0); Coenzyme A; Cytidine monophosphate; Cytidine triphosphate; Decanoyl-CoA; Dihydroxyacetone phosphate; Glycerol 3-phosphate; Hydrogen Ion; Lauroyl-CoA; LysoPA(10:0/0:0); NAD; NADH; PA(10:0/12:0); PG(16:0/16:0); PGP(10:0/12:0); Phosphate; Pyrophosphate; Water

## Description
Cardiolipin (CL) is an important component of the inner mitochondrial membrane where it constitutes about 20% of the total lipid composition. It is essential for the optimal function of numerous enzymes that are involved in mitochondrial energy metabolism (Wikipedia). Cardiolipin biosynthesis occurs mainly in the mitochondria, but there also exists an alternative synthesis route for CDP-diacylglycerol that takes place in the endoplasmic reticulum. This second route may supplement this pathway. All membrane-localized enzymes are coloured dark green in the image. First, dihydroxyacetone phosphate (or glycerone phosphate) from glycolysis is used by the cytosolic enzyme glycerol-3-phosphate dehydrogenase [NAD(+)] to synthesize sn-glycerol 3-phosphate. Second, the mitochondrial outer membrane enzyme glycerol-3-phosphate acyltransferase esterifies an acyl-group to the sn-1 position of sn-glycerol 3-phosphate to form 1-acyl-sn-glycerol 3-phosphate (lysophosphatidic acid or LPA). Third, the enzyme 1-acyl-sn-glycerol-3-phosphate acyltransferase converts LPA into phosphatidic acid (PA or 1,2-diacyl-sn-glycerol 3-phosphate) by esterifying an acyl-group to the sn-2 position of the glycerol backbone. PA is then transferred to the inner mitochondrial membrane to continue cardiolipin synthesis. Fourth, magnesium-dependent phosphatidate cytidylyltransferase catalyzes the conversion of PA into CDP-diacylglycerol. Fifth, CDP-diacylglycerol--glycerol-3-phosphate 3-phosphatidyltransferase synthesizes phosphatidylglycerophosphate (PGP). Sixth, phosphatidylglycerophosphatase and protein-tyrosine phosphatase dephosphorylates PGP to form phosphatidylglycerol (PG). Last, cardiolipin synthase catalyzes the synthesis of cardiolipin by transferring a phosphatidyl group from a second CDP-diacylglycerol to PG. It requires a divalent metal cation cofactor.

## References
PMID 16678169, PMID 21173190, PMID 22409430, PMID 18238778, PMID 16460752, PMID 24549054, PMID 7772607, PMID 14702039, PMID 17974005